putrescine degradation I in an organism or community that the file does not name
Subsystem of Rectum.out.p_ctg.gfa.seq.fa.len.circular.fa.090 (ParkinsonLab/ChickenGIT_modeling), a genome-scale metabolic model of an organism or community that the file does not name. It holds 3 reactions and 2 genes.

- 2 H+ + NADH + beta-Alanine ⇌ H2O + NAD + 3-Aminopropanal in the cytosol. 3-aminopropanal:NAD+ oxidoreductase (EC 1.2.1.3, 1.1.1.70), encoded by Rectum_out_p_ctg_gfa_seq_fa_len_circular_923390_924805. KEGG R00904; MetaNetX MNXR95748.
- H2O + NAD + 4-Aminobutanal → 2 H+ + NADH + GABA in the cytosol. 4-aminobutanal:NAD+ 1-oxidoreductase (EC 1.2.1.3, 1.1.1.70), encoded by Rectum_out_p_ctg_gfa_seq_fa_len_circular_923390_924805. KEGG R02549; MetaNetX MNXR95191.
- 2 H2O + NAD + 1-Pyrroline → 2 H+ + NADH + GABA in the cytosol. 1-pyrroline dehydrogenase (EC 1.2.1.19, 1.5.1.35), encoded by Rectum_out_p_ctg_gfa_seq_fa_len_circular_923390_924817. MetaNetX MNXR114986.

Genes: Rectum_out_p_ctg_gfa_seq_fa_len_circular_923390_924805, Rectum_out_p_ctg_gfa_seq_fa_len_circular_923390_924817